Folate biosynthesis in Ligilactobacillus ruminis ATCC 25644
Subsystem of 525362.39 (emmamglass/ProbioticsAndWomensHealth), a genome-scale metabolic model of Ligilactobacillus ruminis ATCC 25644. It holds 6 reactions and 3 genes.
The model file names no subsystems; reactions are grouped by the subsystem or pathway that their identifiers have in BiGG, VMH, KEGG or MetaCyc, so a group may be only a fragment of its pathway.
The model names genes by KEGG entries, such as gha:NCTC10459_00851. These are probably homologs, not this organism's own genes.

1. Gtp 8,9-Hydrolase, EC 3.5.4.16
   H2O + GTP -> Formamidopyrimidine nucleoside triphosphate + H+  (cytosol)
   Genes: gha:NCTC10459_00851

2. Formamidopyrimidine Nucleoside Triphosphate Amidohydrolase, EC 3.5.4.16
   H2O + Formamidopyrimidine nucleoside triphosphate <-> 2,5-Diaminopyrimidine nucleoside triphosphate + Formate + H+  (cytosol)
   Genes: gha:NCTC10459_00851

3. 2,5-Diaminopyrimidine Nucleoside Triphosphate Mutase, EC 3.5.4.16
   2,5-Diaminopyrimidine nucleoside triphosphate <-> 2,5-Diamino-6-(5'-triphosphoryl-3',4'-trihydroxy-2'-oxopentyl)- amino-4-oxopyrimidine  (cytosol)
   Genes: gha:NCTC10459_00851

4. 2-Amino-4-Hydroxy-6-(Erythro-1,2,3-Trihydroxypropyl) Dihydropteridine Triphosphate Hydrolase, EC 3.5.4.16
   2,5-Diamino-6-(5'-triphosphoryl-3',4'-trihydroxy-2'-oxopentyl)- amino-4-oxopyrimidine -> 7,8-Dihydroneopterin 3'-triphosphate + H2O  (cytosol)
   Genes: gha:NCTC10459_00851

5. Molybdenum Cofactor Biosynthesis Protein 1, EC 4.1.99.18
   H2O + GTP -> 8-amino-2,12,12-trihydroxy-4,4a,5a,6,9,10,11,11a,12,12a-decahydro-[1,3,2]dioxaphosphinino[4',5':5,6]pyrano[3,2-g]pteridine 2-oxide + PPi + H+  (cytosol)
   Genes: mtuh:I917_06110

6. 7,8-dihydrofolate synthetase, EC 6.3.2.12, 6.3.2.17
   Dihydropteroate + ATP + L-Glutamate -> ADP + Phosphate + H+ + Dihydrofolate  (cytosol)
   Genes: lrm:LRC_13190